Biosynthesis of various plant secondary metabolites - Geminocystis sp. NIES-3709
KEGG pathway gen00999
Organism: Geminocystis sp. NIES-3709 (Prokaryotes > Bacteria > Cyanobacteriota > Geminocystis)
Derived from the reference map by orthology, which does not show that the pathway is active here.
Class: Metabolism > Biosynthesis of other secondary metabolites

Reactions
- L-Methionine => S-Adenosyl-L-methionine. Orthophosphate + Diphosphate + S-Adenosyl-L-methionine <=> ATP + L-Methionine + H2O (R00177, EC 2.5.1.6). Catalysed by S-adenosylmethionine synthetase: GM3709_552.
- cis-beta-D-Glucosyl-2-hydroxycinnamate => cis-2-Hydroxycinnamate. cis-beta-D-Glucosyl-2-hydroxycinnamate + H2O <=> cis-2-Hydroxycinnamate + D-Glucose (R04998, EC 3.2.1.21). Catalysed by beta-glucosidase: GM3709_502.
